One subsystem of alpha_day_RS_DM (Subasree514/Flux_Simulations), a genome-scale metabolic model of an organism or community that the file does not name: 48 reactions.

1. Catalase,Mitochondrial, EC 1.11.1.6
   2 HYDROGEN-PEROXIDE → OXYGEN-MOLECULE + 2 H2O  (mitochondrion)

2. Monodehydroascorbate reductase,Mitochondrial, EC 1.6.5.4
   NADPH + H+ + 2 Monodehydroascorbate → 2 L-Ascorbate + NADP  (mitochondrion)

3. Thiosulfate/3-mercaptopyruvate sulfurtransferase,Mitochondrial, EC 2.8.1.2
   3-MERCAPTO-PYRUVATE + Reduced Thioredoxin → Pyruvate + H2S + Oxidized Thioredoxin  (mitochondrion)

4. Phospholipid hydroperoxide glutathione peroxidase 1, chloroplastic, EC 1.11.1.12
   2 GSH + 13(S)-HpOTre → OXIDIZED-GLUTATHIONE + H2O + 13(S)-HOTrE(α)  (mitochondrion)

5. Phospholipid hydroperoxide glutathione peroxidase 1, chloroplastic, EC 1.11.1.12
   2 GSH + 9(S)-HpOTre → OXIDIZED-GLUTATHIONE + H2O + (+/-)9-HOTE  (mitochondrion)

6. Phospholipid hydroperoxide glutathione peroxidase 1, chloroplastic, EC 1.11.1.12
   2 GSH + (9S)-HPODE → OXIDIZED-GLUTATHIONE + H2O + 9(S)-HODE  (mitochondrion)

7. Phospholipid hydroperoxide glutathione peroxidase 1, chloroplastic, EC 1.11.1.12
   2 GSH + (13S)-HPODE → OXIDIZED-GLUTATHIONE + H2O + 13(S)-HODE  (mitochondrion)

8. Glutathione Peroxidase,Mitochondrial, EC 1.11.1.9
   2 GSH + HYDROGEN-PEROXIDE → OXIDIZED-GLUTATHIONE + 2 H2O  (mitochondrion)

9. S-(hydroxymethyl)glutathione:NADP+ oxidoreductase,Peroxisomal, EC 1.1.1.284
   NADP + Hydroxymethylglutathione → NADPH + H+ + S-Formylglutathionate  (peroxisome) Closed in the default model.

10. S-(hydroxymethyl)glutathione:NAD+ oxidoreductase,Peroxisomal, EC 1.1.1.284
   NAD + Hydroxymethylglutathione → NADH + H+ + S-Formylglutathionate  (peroxisome) Closed in the default model.

11. Monodehydroascorbate reductase,Peroxisomal, EC 1.6.5.4
   NADPH + H+ + 2 Monodehydroascorbate → NADP + 2 L-Ascorbate  (peroxisome)

12. Ascorbate peroxidase,Peroxisomal, EC 1.11.1.11
   HYDROGEN-PEROXIDE + L-Ascorbate → 2 H2O + L-DEHYDRO-ASCORBATE  (peroxisome)

13. Dehydroascorbate reductase,Peroxisomal, EC 1.8.5.1
   2 GSH + L-DEHYDRO-ASCORBATE → L-Ascorbate + OXIDIZED-GLUTATHIONE  (peroxisome)

14. nadph:o2,Apoplastic
   2 OXYGEN-MOLECULE + NADPH → H+ + Nicotinamide Adenine Dinucleotide Phosphate + 2 SUPER-OXIDE  (extracellular)

15. Monodehydroascorbate reductase,Apoplastic, EC 1.6.5.4
   H+ + NADPH + 2 Monodehydroascorbate → Nicotinamide Adenine Dinucleotide Phosphate + 2 L-Ascorbate  (extracellular)

16. Ascorbate peroxidase,Apoplastic, EC 1.11.1.11
   HYDROGEN-PEROXIDE + L-Ascorbate → 2 H2O + L-DEHYDRO-ASCORBATE  (extracellular)

17. Glutathione Peroxidase,Membrane, EC 1.11.1.9
   HYDROGEN-PEROXIDE + 2 GSH → 2 H2O + OXIDIZED-GLUTATHIONE  (extracellular)

18. Ascorbate peroxidase,Glyoxysome, EC 1.11.1.11
   HYDROGEN-PEROXIDE + L-Ascorbate → 2 H2O + L-DEHYDRO-ASCORBATE  (glyoxysome)

19. Thioredoxin peroxidase,Nucleus, EC 1.11.1.24
   L-Methionine + Oxidized Thioredoxin + H2O ⇌ L-Methionine (S)-S-oxide + Reduced Thioredoxin  (nucleus)

20. Glutathione Peroxidase,Nucleus, EC 1.11.1.9
   HYDROGEN-PEROXIDE + 2 GSH → 2 H2O + OXIDIZED-GLUTATHIONE  (nucleus)

21. Dehydroascorbate reductase,Nucleus, EC 1.8.5.1
   2 GSH + L-DEHYDRO-ASCORBATE → OXIDIZED-GLUTATHIONE + L-Ascorbate  (nucleus)

22. Quinone reductase,Vacuolar, EC 1.6.5.2
   H+ + quinone + NADH → quinol + Nicotinamide Adenine Dinucleotide  (vacuole)

23. Quinone reductase,Vacuolar, EC 1.6.5.2
   H+ + quinone + NADPH → quinol + Nicotinamide Adenine Dinucleotide Phosphate  (vacuole)

24. Quinone reductase,Plastid, EC 1.6.5.2
   NADH + H+ + quinone → NAD + quinol  (plastid)

25. Quinone reductase,Plastid, EC 1.6.5.2
   NADPH + H+ + quinone → NADP + quinol  (plastid)

26. Phospholipid hydroperoxide glutathione peroxidase 1, chloroplastic, EC 1.11.1.12
   2 GSH + 13(S)-HpOTre → OXIDIZED-GLUTATHIONE + H2O + 13(S)-HOTrE(α)  (plastid)

27. Phospholipid hydroperoxide glutathione peroxidase 1, chloroplastic, EC 1.11.1.12
   2 GSH + 9(S)-HpOTre → OXIDIZED-GLUTATHIONE + H2O + (+/-)9-HOTE  (plastid)

28. Phospholipid hydroperoxide glutathione peroxidase 1, chloroplastic, EC 1.11.1.12
   2 GSH + (9S)-HPODE → OXIDIZED-GLUTATHIONE + H2O + 9(S)-HODE  (plastid)

29. Phospholipid hydroperoxide glutathione peroxidase 1, chloroplastic, EC 1.11.1.12
   2 GSH + (13S)-HPODE → OXIDIZED-GLUTATHIONE + H2O + 13(S)-HODE  (plastid)

30. Quinone reductase,Cytoplasmic, EC 1.6.5.2
   NADH + H+ + quinone → NAD + quinol  (cytoplasm)

31. Quinone reductase,Cytoplasmic, EC 1.6.5.2
   NADPH + H+ + quinone → NADP + quinol  (cytoplasm)

32. Peptide methionine sulfoxide reductase,Chloroplastic, EC 1.8.4.11
   L-Methionine + Oxidized thioredoxin + H2O ⇌ Reduced thioredoxin + L-Methionine (S)-S-oxide  (plastid)

33. Thioredoxin peroxidase, Chloroplastic, EC 1.11.1.24
   HYDROGEN-PEROXIDE + Reduced thioredoxin → Oxidized thioredoxin + 2 H2O  (plastid)

34. Thioredoxin peroxidase,Cytoplasmic, EC 1.11.1.24
   HYDROGEN-PEROXIDE + Reduced Thioredoxin → 2 H2O + Oxidized Thioredoxin  (cytoplasm)

35. Peptide methionine sulfoxide reductase,Cytosolic, EC 1.8.4.11
   L-Methionine + H2O + Oxidized Thioredoxin ⇌ Reduced Thioredoxin + L-Methionine (S)-S-oxide  (cytoplasm)

36. Thiosulfate/3-mercaptopyruvate sulfurtransferase 2,Cytoplasmic, EC 2.8.1.2
   Reduced Thioredoxin + 3-MERCAPTO-PYRUVATE → H2S + Pyruvate + Oxidized Thioredoxin  (cytoplasm)

37. GSNHOH reaction
   S-(hydroxysulfenamide)glutathione + GSH → OXIDIZED-GLUTATHIONE + Hydroxylamine  (cytoplasm)

38. Glutathione Oxidoreductase,Cytosolic, EC 1.8.1.7
   NADPH + H+ + OXIDIZED-GLUTATHIONE → NADP + 2 GSH  (cytoplasm)

39. Glutathione Peroxidase,Cytosolic, EC 1.11.1.9
   HYDROGEN-PEROXIDE + 2 GSH → 2 H2O + OXIDIZED-GLUTATHIONE  (cytoplasm)

40. Dehydroascorbate reductase,cytosolic, EC 1.8.5.1
   2 GSH + L-DEHYDRO-ASCORBATE → L-Ascorbate + OXIDIZED-GLUTATHIONE  (cytoplasm)

41. Ascorbate peroxidase,Cytosolic, EC 1.11.1.11
   HYDROGEN-PEROXIDE + L-Ascorbate → 2 H2O + L-DEHYDRO-ASCORBATE  (cytoplasm)

42. tyr L r:Ash
   Tyrosine radical + L-Ascorbate → L-Tyrosine + Monodehydroascorbate  (cytoplasm)

43. Monodehydroascorbate reductase,Cytosolic, EC 1.6.5.4
   NADPH + H+ + 2 Monodehydroascorbate → NADP + 2 L-Ascorbate  (cytoplasm)

44. Phospholipid hydroperoxide glutathione peroxidase 1, Cytoplasmic, EC 1.11.1.12
   13(S)-HpOTre + 2 GSH → H2O + 13(S)-HOTrE(α) + OXIDIZED-GLUTATHIONE  (cytoplasm)

45. Phospholipid hydroperoxide glutathione peroxidase 1,Cytoplasmic, EC 1.11.1.12
   9(S)-HpOTre + 2 GSH → H2O + (+/-)9-HOTE + OXIDIZED-GLUTATHIONE  (cytoplasm)

46. Phospholipid hydroperoxide glutathione peroxidase 1, Cytoplasmic, EC 1.11.1.12
   (9S)-HPODE + 2 GSH → H2O + 9(S)-HODE + OXIDIZED-GLUTATHIONE  (cytoplasm)

47. Phospholipid hydroperoxide glutathione peroxidase 1, Cytoplasmic, EC 1.11.1.12
   2 GSH + (13S)-HPODE → H2O + 13(S)-HODE + OXIDIZED-GLUTATHIONE  (cytoplasm)

48. tyr L r:Gsh
   H+ + Tyrosine radical + GSH → L-Tyrosine + Radicals from Glutathione  (cytoplasm)

Subsystem: Antioxidant